One subsystem of AGORA2 Cutibacterium acnes HL083PA1, a genome-scale metabolic model of Cutibacterium acnes HL083PA1, version 2.01: 14 reactions and 23 genes.

- 5-amino-1-(5-phospho-D-ribosyl)imidazole + H2O -> 4-Amino-5-hydroxymethyl-2-methylpyrimidine + glycolaldehyde + 0.5 O2 + phosphate in the cytosol. 4-amino-5-hydroxymethyl-2-methylpyrimidine synthetase, no gene assigned.
- 4-Amino-5-hydroxymethyl-2-methylpyrimidine + ATP -> 4-Amino-2-methyl-5-phosphomethylpyrimidine + ADP + H+ in the cytosol. hydroxymethylpyrimidine kinase (ATP) (EC 2.7.1.49), encoded by HMPREF9585_RS0111275.
- 4-Amino-2-methyl-5-phosphomethylpyrimidine + ATP -> 2-Methyl-4-amino-5-hydroxymethylpyrimidine diphosphate + ADP in the cytosol. phosphomethylpyrimidine kinase (EC 2.7.4.7), encoded by 765087.3.342_18.peg or 765087.3.53_18.peg.
- 2-Methyl-4-amino-5-hydroxymethylpyrimidine diphosphate + 4-Methyl-5-(2-phosphoethyl)-thiazole + H+ -> Diphosphate + Thiamin monophosphate in the cytosol. thiamine-phosphate diphosphorylase (EC 2.5.1.3), encoded by HMPREF9585_RS02430 or HMPREF9585_RS09595.
- H2O + Thiamin monophosphate -> phosphate + Thiamin in the cytosol. Thiamin Phosphatase (EC 3.1.3.1, 3.1.3.100, 3.1.3.2), encoded by WP_032496928.1.
- ATP + Thiamin -> ADP + H+ + Thiamin monophosphate in the cytosol. thiamine kinase (EC 2.7.1.89), encoded by WP_002520052.1.
- ATP + Thiamin monophosphate -> ADP + Thiamine diphosphate in the cytosol. thiamine-phosphate kinase (EC 2.7.4.16), encoded by HMPREF9585_RS00240 or WP_002515338.1.
- 2-Methyl-4-amino-5-hydroxymethylpyrimidine diphosphate + 4-Methyl-5-[2-(phosphonooxy)ethyl]-1,3-thiazole-2-carboxylate + 2 H+ <-> CO2 + Diphosphate + Thiamin monophosphate in the cytosol. Thiamine-phosphate diphosphorylase, encoded by 765087.3.1905_5.peg or 765087.3.344_5.peg.
- H2O + Thiamin -> 4-Amino-5-hydroxymethyl-2-methylpyrimidine + 4-Methyl-5-(2-hydroxyethyl)-thiazole + H+ in the cytosol. thiaminase (EC 3.5.99.2), encoded by HMPREF9585_RS05880 or WP_002520064.1.
- 4-Methyl-5-(2-hydroxyethyl)-thiazole + ATP -> 4-Methyl-5-(2-phosphoethyl)-thiazole + ADP + H+ in the cytosol. hydroxyethylthiazole kinase (EC 2.7.1.50), encoded by WP_002547843.1 or HMPREF9585_RS02435.
- Glycine + O2 -> Hydrogen peroxide + Iminoglycine in the cytosol. Glycine oxidase (EC 1.4.3.19), encoded by 765087.3.1212.peg.
- 1-deoxy-D-xylulose 5-phosphate + Iminoglycine + Thiocarboxy-[ThiS protein] <-> 2-[(2R,5Z)-2-Carboxy-4-methylthiazol-5(2H)-ylidene]ethyl phosphate + 2 H2O + H+ + [ThiS protein] in the cytosol. Thiazole synthase, encoded by 765087.3.1210.peg.
- Glycine + H2O + O2 -> glyoxylate + Hydrogen peroxide + Ammonium in the cytosol. Glycine oxidase (EC 1.4.3.19, 1.4.3.3), encoded by HMPREF9585_RS05650 or WP_015588646.1.
- ATP + L-cysteine + 1-deoxy-D-xylulose 5-phosphate + L-tyrosine -> 4-Hydroxy-benzyl alcohol + 4-Methyl-5-(2-phosphoethyl)-thiazole + L-alanine + AMP + CO2 + H2O + H+ + Diphosphate in the cytosol. thiazole phosphate synthesis, encoded by HMPREF9585_RS05660 and unknown gene and HMPREF9585_RS05665 and (HMPREF9585_RS01300 or WP_002543115.1) and unknown genes.

Subsystem: Thiamine metabolism